Cardiolipin Biosynthesis CL(18:2(9Z,12Z)/22:6(4Z,7Z,10Z,13Z,16Z,19Z)/22:6(4Z,7Z,10Z,13Z,16Z,19Z)/14:0) (SMP0659379)

Organism: Rattus norvegicus
Category: Metabolite Pathway / Metabolic

Summary:
Cardiolipin (CL) is an important component of the inner mitochondrial membrane where it constitutes about 20% of the total lipid composition. It is essential for the optimal function of numerous enzymes that are involved in mitochondrial energy metabolism (Wikipedia). Cardiolipin biosynthesis occurs mainly in the mitochondria, but there also exists an alternative synthesis route for CDP-diacylglycerol that takes place in the endoplasmic reticulum. This second route may supplement this pathway. All membrane-localized enzymes are coloured dark green in the image. First, dihydroxyacetone phosphate (or glycerone phosphate) from glycolysis is used by the cytosolic enzyme glycerol-3-phosphate dehydrogenase [NAD(+)] to synthesize sn-glycerol 3-phosphate. Second, the mitochondrial outer membrane enzyme glycerol-3-phosphate acyltransferase esterifies an acyl-group to the sn-1 position of sn-glycerol 3-phosphate to form 1-acyl-sn-glycerol 3-phosphate (lysophosphatidic acid or LPA). Third, the enzyme 1-acyl-sn-glycerol-3-phosphate acyltransferase converts LPA into phosphatidic acid (PA or 1,2-diacyl-sn-glycerol 3-phosphate) by esterifying an acyl-group to the sn-2 position of the glycerol backbone. PA is then transferred to the inner mitochondrial membrane to continue cardiolipin synthesis. Fourth, magnesium-dependent phosphatidate cytidylyltransferase catalyzes the conversion of PA into CDP-diacylglycerol. Fifth, CDP-diacylglycerol--glycerol-3-phosphate 3-phosphatidyltransferase synthesizes phosphatidylglycerophosphate (PGP). Sixth, phosphatidylglycerophosphatase and protein-tyrosine phosphatase dephosphorylates PGP to form phosphatidylglycerol (PG). Last, cardiolipin synthase catalyzes the synthesis of cardiolipin by transferring a phosphatidyl group from a second CDP-diacylglycerol to PG. It requires a divalent metal cation cofactor.

References:
PMID 15057822, PMID 22673903, PMID 15489334, PMID 15632090